Citric acid cycle in Staphylococcus aureus M1103
Subsystem of AGORA2 Staphylococcus aureus M1103, a genome-scale metabolic model of Staphylococcus aureus M1103, version 2.01. It holds 21 reactions and 21 genes.

reaction | equation | compartment | EC | gene rule | PMID
ACONTa: aconitase (half-reaction A, Citrate hydro-lyase) | Citrate <-> cis-Aconitate + H2O | cytosol | 4.2.1.3 | unknown gene and U5S_RS14595 | -
ACONTb: aconitase (half-reaction B, Isocitrate hydro-lyase) | cis-Aconitate + H2O <-> Isocitrate | cytosol | 4.2.1.3 | unknown gene and U5S_RS14595 | -
ICDHxi: isocitrate dehydrogenase NAD irreversible | Isocitrate + NAD+ -> 2-Oxoglutarate + CO2 + NADH | cytosol | - | - | -
OOR2r: 2-oxoglutarate synthase (rev) | CO2 + Reduced ferredoxin + Succinyl-CoA <-> 2-Oxoglutarate + CoA + Oxidized ferredoxin + H+ | cytosol | 1.2.7.3 | U5S_RS14290 or U5S_RS14295 | -
r0163c: 2-oxoglutarate dehydrogenase | 2-Oxoglutarate + H+ + Thiamine diphosphate -> 3-Carboxy-1-hydroxypropyl-ThPP + CO2 | cytosol | 1.2.4.2 | 1158469.3.2167_12.peg or 1158469.3.2168_11.peg | -
3CARLPDH: 3-Carboxy-1-hydroxypropyl-ThPP:lipoamide | 3-Carboxy-1-hydroxypropyl-ThPP + lipoamide <-> S-Succinyldihydrolipoamide + Thiamine diphosphate | cytosol | 1.2.4.2 | 1158469.3.2167_12.peg or 1158469.3.2168_11.peg | -
ICDHy: Isocitrate Dehydrogenase (NADP) | Isocitrate + NADP+ -> 2-Oxoglutarate + CO2 + NADPH | cytosol | 1.1.1.42 | 1158469.3.2503_7.peg | -
OAASr: Oxaloacetate synthase, reversible | Citrate + CoA + H+ <-> Acetyl-CoA + H2O + Oxaloacetate | cytosol | 2.3.3.1, 2.3.3.3, 4.1.3.7 | 1158469.3.2504.peg | -
MDH: Malate Dehydrogenase | L-malate + NAD+ <-> H+ + NADH + Oxaloacetate | cytosol | 1.1.1.299, 1.1.1.37 | 1158469.3.1021_38.peg | -
PPCK: phosphoenolpyruvate carboxykinase | ATP + Oxaloacetate -> ADP + CO2 + Phosphoenolpyruvate | cytosol | 4.1.1.49 | 1158469.3.2595_20.peg | -
SUCD4: succinate dehyrdogenase | FADH2 + Ubiquinone-8 <-> FAD + Ubiquinol-8 | cytosol | 1.3.99.1 | (U5S_RS13575 and U5S_RS13580) or U5S_RS13570 | -
FRD7: fumarate reductase | Fumarate + Ubiquinol-8 -> Ubiquinone-8 + Succinate | cytosol | 1.3.99.1 | - | -
SUCD1: succinate dehydrogenase | FAD + Succinate <-> FADH2 + Fumarate | cytosol | 1.3.5.2 | U5S_RS13570 and U5S_RS13580 and U5S_RS13575 | -
FUM: Fumarase | Fumarate + H2O <-> L-malate | cytosol | 4.2.1.2 | 1158469.3.2656_36.peg | -
MALFADOi: (S)-Malate:FAD oxidoreductase, irreversible | FAD + L-malate -> FADH2 + Oxaloacetate | cytosol | - | U5S_RS07515 or U5S_RS06335 | -
MDH2: Malate dehydrogenase (ubiquinone 8 as acceptor) | L-malate + Ubiquinone-8 -> Oxaloacetate + Ubiquinol-8 | cytosol | 1.1.5.4 | 1158469.3.450_40.peg | -
MDH3: Malate dehydrogenase (menaquinone 8 as acceptor) | L-malate + Menaquinone 8 -> Menaquinol 8 + Oxaloacetate | cytosol | 1.1.5.4 | 1158469.3.450_40.peg | -
SUCDi: succinate dehydrogenase (irreversible) | Ubiquinone-8 + Succinate -> Fumarate + Ubiquinol-8 | cytosol | 1.3.5.2 | 1158469.3.1895_32.peg or 1158469.3.1896_27.peg or 1158469.3.1897_28.peg | -
SUCDimq: succinate dehydrogenase (irreversible) (menaquinone8) | Menaquinone 8 + Succinate -> Fumarate + Menaquinol 8 | cytosol | - | 1158469.3.1895_32.peg or 1158469.3.1896_27.peg or 1158469.3.1897_28.peg | -
SUCOAS: succinyl-CoA synthetase (ADP-forming) | ATP + CoA + Succinate <-> ADP + phosphate + Succinyl-CoA | cytosol | 6.2.1.5 | 1158469.3.1998_21.peg or 1158469.3.1999_20.peg | -
r0556ci: succinyl-CoA:enzyme N6-(dihydrolipoyl)lysine S-succinyltransferase, irreversible | dihydrolipoamide + Succinyl-CoA -> S-Succinyldihydrolipoamide + CoA | cytosol | - | 1158469.3.2167_12.peg or 1158469.3.2168_11.peg | -